AGORA2 Salmonella enterica subsp enterica serovar Typhimurium str SL1344: Starch and sucrose metabolism
Organism: Salmonella enterica subsp enterica serovar Typhimurium str SL1344
24 reactions and 26 genes.

- Maltose + maltotriose => D-glucose + Maltotetraose in the cytosol. Amylomaltase (maltotriose) (EC 2.4.1.25), encoded by SL1344_RS18125.
- H2O + alpha-Methyl-D-glucoside <=> D-glucose + methanol in the cytosol. beta-glucosidase (methyl-alpha-D-glucoside) (EC 3.2.1.21), encoded by WP_000871560.1 or SL1344_RS19435.
- H2O + beta-Methylglucoside <=> D-glucose + methanol in the cytosol. beta-glucosidase (EC 3.2.1.21), encoded by SL1344_RS19435 or WP_000871560.1.
- 2 Sucrose <=> 1F-beta-D-Fructosylsucrose + D-glucose in the cytosol. Sucrose:sucrose 1F-beta-D-fructosyltransferase, encoded by SL1344_RS04890 or WP_000191399.1.
- Maltose + Maltotetraose => D-glucose + maltopentaose in the cytosol. Amylomaltase (maltotetraose) (EC 2.4.1.25), encoded by SL1344_RS18125.
- Maltose + maltopentaose => D-glucose + Maltohexaose in the cytosol. Amylomaltase (maltopentaose) (EC 2.4.1.25), encoded by SL1344_RS18125.
- Maltose + Maltohexaose => D-glucose + maltoheptaose in the cytosol. Amylomaltase (maltohexaose) (EC 2.4.1.25), encoded by SL1344_RS18125.
- maltoheptaose + phosphate <=> D-Glucose 1-phosphate + Maltohexaose in the cytosol. Maltodextrin phosphorylase (maltoheptaose) (EC 2.4.1.1), encoded by WP_000082246.1 or SL1344_RS18130.
- 3-Phospho-D-glyceroyl phosphate + D-Glucose 1-phosphate <=> 3-Phospho-D-glycerate + Alpha-D-Glucose 1,6-bisphosphate in the cytosol. 3 phospho D glyceroyl phosphate alpha D glucose 1 phosphate 6 phosphotransferase, encoded by SL1344_RS20880.
- CTP + D-Glucose 1-phosphate + H+ <=> CDPglucose + Diphosphate in the cytosol. Glucose-1-phosphate cytidylyltransferase (EC 2.7.7.33), encoded by WP_000648784.1 or SL1344_RS10760.
- maltopentaose + phosphate <=> D-Glucose 1-phosphate + Maltotetraose in the cytosol. Maltodextrin phosphorylase (maltopentaose) (EC 2.4.1.1), encoded by SL1344_RS18130 or WP_000082246.1.
- Maltohexaose + phosphate <=> D-Glucose 1-phosphate + maltopentaose in the cytosol. Maltodextrin phosphorylase (maltohexaose) (EC 2.4.1.1), encoded by WP_000082246.1 or SL1344_RS18130.
- cellobiose + H2O => 2 D-glucose in the cytosol. 1,4-beta-D-Glucan glucohydrolase (EC 3.2.1.21), encoded by SL1344_RS19435 or WP_000871560.1.
- ATP + cellobiose => 6-Phospho-beta-D-glucosyl-(1,4)-D-glucose + ADP + H+ in the cytosol. beta-glucoside kinase, cellobiose kinase, encoded by WP_001257342.1 or SL1344_RS05960.
- ADP alpha-D-glucoside(2-) => ADP + Glycogen + H+ in the cytosol. glycogen synthase (ADPGlc) (EC 2.4.1.21), encoded by SL1344_RS18230.
- Glycogen + phosphate => D-Glucose 1-phosphate in the cytosol. glycogen phosphorylase, encoded by (SL1344_RS18130 or WP_000082246.1) or (SL1344_RS18225 or WP_000993428.1).
- H2O + Maltose => 2 D-glucose in the cytosol. Alpha-Glucosidase (EC 3.2.1.20), encoded by WP_001087041.1 or SL1344_RS02055.
- H2O + Maltose 6-phosphate => D-Glucose 6-phosphate + D-glucose in the cytosol. maltose-6-phosphate hydrolase (EC 3.2.1.122), no gene assigned.
- D-Glucose 6-phosphate + UDPglucose => H+ + alpha,alpha-Trehalose 6-phosphate + UDP in the cytosol. alpha,alpha-trehalose-phosphate synthase (UDP-forming) (EC 2.4.1.15), encoded by SL1344_RS09645.
- H2O + alpha,alpha-Trehalose 6-phosphate => D-Glucose 6-phosphate + D-glucose in the cytosol. trehalose-6-phosphate hydrolase (EC 3.2.1.93), encoded by SL1344_RS22850.
- H2O + alpha,alpha-Trehalose 6-phosphate => phosphate + Trehalose in the cytosol. trehalose-phosphatase (EC 3.1.3.12), encoded by SL1344_RS09650.
- H2O + Trehalose => 2 D-glucose in the cytosol. Alpha, Alpha-Trehalase (EC 3.2.1.28), encoded by (WP_000934257.1 or SL1344_RS08965) or SL1344_RS18565.
- Acetyl-CoA + Maltose <=> Acetyl-maltose + CoA in the cytosol. maltose O-acetyltransferase (EC 2.3.1.79), encoded by WP_001278792.1 or SL1344_RS02405.
- H2O + UDPglucose => D-Glucose 1-phosphate + 2 H+ + UMP in the cytosol. UDPglucose Pyrophosphohydrolase (EC 3.6.1.45, 3.6.1.8, 3.6.1.9), encoded by SL1344_RS02515.

Genes: SL1344_RS18125, SL1344_RS19435, WP_000871560.1, WP_001257342.1, SL1344_RS05960, SL1344_RS20880, WP_000648784.1, SL1344_RS10760, SL1344_RS18130, WP_000082246.1, SL1344_RS18225, WP_000993428.1, SL1344_RS18230, WP_001087041.1, SL1344_RS02055, WP_001278792.1, SL1344_RS02405, SL1344_RS04890, WP_000191399.1, SL1344_RS22850, SL1344_RS09650, SL1344_RS09645, WP_000934257.1, SL1344_RS08965, SL1344_RS18565, SL1344_RS02515